Pathway: RNA degradation - Yersinia pestis Pestoides F (biovar Antiqua)
KEGG pathway ypp03018
Organism: Yersinia pestis Pestoides F (biovar Antiqua) (Prokaryotes > Bacteria > Enterobacteria > Yersinia)
Derived from the reference map by orthology, which does not show that the pathway is active here.
Class: Genetic Information Processing > Folding, sorting and degradation

## Genes
  YPDSF_1705: hypothetical protein [K08311; EC 3.6.1.-]
  YPDSF_1856: RNAse E [K08300; EC 3.1.26.12]
  YPDSF_3487: DEAD-box helicase [K03732; EC 5.6.2.7]
  YPDSF_2983: enolase [K01689; EC 4.2.1.11]
  YPDSF_3299: polyribonucleotide nucleotidyltransferase [K00962; EC 2.7.7.8]
  YPDSF_3594: RNAse R [K12573; EC 3.1.13.1]
  YPDSF_3297: cold-shock dead-box protein A [K05592; EC 5.6.2.7]
  YPDSF_3450: ATP-dependent DNA helicase RecQ [K03654; EC 5.6.2.4]
  YPDSF_3485: transcription termination factor Rho [K03628]
  YPDSF_3826: 6-phosphofructokinase [K00850; EC 2.7.1.11]
  YPDSF_3163: chaperone protein DnaK [K04043]
  YPDSF_3622: 60 kDa chaperonin [K04077; EC 5.6.1.7]
  YPDSF_3601: RNA-binding protein Hfq [K03666]
  YPDSF_2186: polyphosphate kinase [K00937; EC 2.7.4.1]
  YPDSF_2957: poly(A) polymerase [K00970; EC 2.7.7.19]
